Cardiolipin Biosynthesis CL(20:3(11Z,14Z,17Z)/20:2(11Z,14Z)/16:1(9Z)/20:5(5Z,8Z,11Z,14Z,17Z)) (SMP0329811)

Organism: Mus musculus
Category: Metabolite Pathway / Metabolic

Summary
Cardiolipin (CL) is an important component of the inner mitochondrial membrane where it constitutes about 20% of the total lipid composition. It is essential for the optimal function of numerous enzymes that are involved in mitochondrial energy metabolism (Wikipedia). Cardiolipin biosynthesis occurs mainly in the mitochondria, but there also exists an alternative synthesis route for CDP-diacylglycerol that takes place in the endoplasmic reticulum. This second route may supplement this pathway. All membrane-localized enzymes are coloured dark green in the image. First, dihydroxyacetone phosphate (or glycerone phosphate) from glycolysis is used by the cytosolic enzyme glycerol-3-phosphate dehydrogenase [NAD(+)] to synthesize sn-glycerol 3-phosphate. Second, the mitochondrial outer membrane enzyme glycerol-3-phosphate acyltransferase esterifies an acyl-group to the sn-1 position of sn-glycerol 3-phosphate to form 1-acyl-sn-glycerol 3-phosphate (lysophosphatidic acid or LPA). Third, the enzyme 1-acyl-sn-glycerol-3-phosphate acyltransferase converts LPA into phosphatidic acid (PA or 1,2-diacyl-sn-glycerol 3-phosphate) by esterifying an acyl-group to the sn-2 position of the glycerol backbone. PA is then transferred to the inner mitochondrial membrane to continue cardiolipin synthesis. Fourth, magnesium-dependent phosphatidate cytidylyltransferase catalyzes the conversion of PA into CDP-diacylglycerol. Fifth, CDP-diacylglycerol--glycerol-3-phosphate 3-phosphatidyltransferase synthesizes phosphatidylglycerophosphate (PGP). Sixth, phosphatidylglycerophosphatase and protein-tyrosine phosphatase dephosphorylates PGP to form phosphatidylglycerol (PG). Last, cardiolipin synthase catalyzes the synthesis of cardiolipin by transferring a phosphatidyl group from a second CDP-diacylglycerol to PG. It requires a divalent metal cation cofactor.

References
PMID 3027100, PMID 3755721, PMID 3015943, PMID 1721057, PMID 16682971, PMID 16141072